Arginine and proline metabolism in Haemophilus parainfluenzae (strain T3T1)
Subsystem of Path2Models BMID000000141154, a genome-scale metabolic model of Haemophilus parainfluenzae (strain T3T1). It holds 31 reactions and 27 genes.
The model assigns no subsystems; reactions are grouped by the KEGG pathway of their KEGG reaction, so a group may be only a fragment of its pathway. Arrows are two-way because the pipeline did not curate directions.

reaction | equation | compartment | EC | gene rule | PMID
MNXR782_i: 2-(Nomega-L-arginino)succinate arginine-lyase (fumarate-forming) | L-argininium(1+) + fumarate(2-) <=> (N(omega)-L-arginino)succinate(1-) | intracellular | 4.3.2.1 | PARA_02020 or MetaCyc_GH07_201_MONOMER | -
MNXR783_i: L-Citrulline:L-aspartate ligase (AMP-forming) | H(+) + diphosphate(3-) + AMP + (N(omega)-L-arginino)succinate(1-) <=> L-citrulline zwitterion + ATP + L-aspartate(1-) | intracellular | 6.3.4.5 | PARA_19160 or MetaCyc_GH07_1963_MONOMER | -
MNXR3940_i: Carbamoyl-phosphate:L-ornithine carbamoyltransferase | H(+) + L-citrulline zwitterion + phosphate <=> L-ornithinium(1+) + carbamoyl phosphate(2-) | intracellular | 2.1.3.3 | PARA_05630 or MetaCyc_GH07_573_MONOMER | -
MNXR3986_i: L-ornithine carboxy-lyase (putrescine-forming) | H(+) + L-ornithinium(1+) <=> putrescine + CO(2) | intracellular | 4.1.1.17 | PARA_05620 or MetaCyc_GH07_572_MONOMER | -
MNXR1064_i: ATP:carbamate phosphotransferase | 2 H(+) + carbamoyl phosphate(2-) + ADP <=> CO(2) + NH4(+) + ATP | intracellular | 2.7.2.2 | - | -
MNXR33333_i: L-Glutamate:NADP+ oxidoreductase (deaminating) | H2O + NADP(+) + L-glutamate <=> H(+) + NH4(+) + 2-oxoglutarate + NADPH | intracellular | 1.4.1.13, 1.4.1.2, 1.4.1.3, 1.4.1.4 | PARA_02080 or PARA_16700 or MetaCyc_GH07_207_MONOMER | -
MNXR59766_i: L-erythro-4-hydroxyglutamate:2-oxoglutarate aminotransferase | 2-oxoglutarate + 4-hydroxy-L-glutamate(1-) <=> L-glutamate + D-4-hydroxy-2-oxoglutarate | intracellular | 2.6.1.1, 2.6.1.23 | PARA_16700 | -
MNXR56317_i: D-4-Hydroxy-2-oxoglutarate glyoxylate-lyase | pyruvate + glyoxylate <=> D-4-hydroxy-2-oxoglutarate | intracellular | 4.1.1.3, 4.1.2.14, 4.1.3.16 | PARA_18700 or PARA_18710 or PARA_18720 | -
MNXR59767_i: D-Aspartate:2-oxoglutarate aminotransferase | 4-hydroxy-L-glutamate(1-) + oxaloacetate <=> D-4-hydroxy-2-oxoglutarate + D-aspartate(1-) | intracellular | 2.6.1.21 | PARA_16700 | -
MNXR32767_i: L-Glutamate:ammonia ligase (ADP-forming) | H(+) + L-glutamine zwitterion + ADP + phosphate <=> NH4(+) + ATP + L-glutamate | intracellular | 6.3.1.2 | PARA_02880 or MetaCyc_GH07_288_MONOMER | -
MNXR32068_i: (S)-1-pyrroline-5-carboxylate:NAD+ oxidoreductase | 2 H2O + (S)-1-pyrroline-5-carboxylate + NAD(+) <=> H(+) + NADH(2-) + L-glutamate | intracellular | 1.5.1.-, 1.5.1.12 | PARA_03770 | -
MNXR32829_i: (S)-1-pyrroline-5-carboxylate:NADP+ oxidoreductase | 2 H2O + (S)-1-pyrroline-5-carboxylate + NADP(+) <=> H(+) + NADPH + L-glutamate | intracellular | 1.5.1.12 | PARA_03770 or MetaCyc_GH07_377_MONOMER | -
MNXR32297_i: L-Glutamate 5-semialdehyde:NAD+ oxidoreductase | H2O + L-glutamic 5-semialdehyde zwitterion + NAD(+) <=> 2 H(+) + NADH(2-) + L-glutamate | intracellular | 1.5.1.12 | PARA_03770 | -
MNXR32778_i: ATP:L-glutamate 5-phosphotransferase | ATP + L-glutamate <=> L-gamma-glutamyl phosphate(2-) + ADP | intracellular | 2.7.2.11 | PARA_09820 or MetaCyc_GH07_1005_MONOMER | -
MNXR2454_i: L-glutamate-5-semialdehyde:NADP+ 5-oxidoreductase (phosphorylating) | H(+) + L-gamma-glutamyl phosphate(2-) + NADPH <=> L-glutamic 5-semialdehyde zwitterion + NADP(+) + phosphate | intracellular | 1.2.1.41 | PARA_19020 or MetaCyc_GH07_1949_MONOMER | -
MNXR32762_i: L-Ornithine:2-oxo-acid aminotransferase | L-ornithinium(1+) + 2-oxoglutarate <=> L-glutamic 5-semialdehyde zwitterion + L-glutamate | intracellular | 2.6.1.13 | MetaCyc_GH07_1779_MONOMER | -
MNXR2453_i: R03314 | H(+) + H2O + (S)-1-pyrroline-5-carboxylate <=> L-glutamic 5-semialdehyde zwitterion | intracellular | - | - | -
MNXR32818_i: L-glutamate:NAD+ oxidoreductase (deaminating) | H2O + NAD(+) + L-glutamate <=> H(+) + NADH(2-) + NH4(+) + 2-oxoglutarate | intracellular | 1.4.1.2, 1.4.1.3, 1.4.1.4 | PARA_02080 or PARA_16700 | -
MNXR4062_i: L-Proline:NAD+ 5-oxidoreductase | H(+) + H(+) + NADH(2-) + (S)-1-pyrroline-5-carboxylate <=> L-proline + NAD(+) | intracellular | 1.5.1.2, 1.5.99.8 | PARA_02910 or PARA_03770 | -
MNXR3011_i: trans-4-Hydroxy-L-proline:NAD+ 5-oxidoreductase | H(+) + H(+) + NADH(2-) + 1-pyrroline-3-hydroxy-5-carboxylate <=> NAD(+) + trans-4-hydroxy-L-proline zwitterion | intracellular | 1.5.1.12, 1.5.1.2 | PARA_02910 | -
MNXR3012_i: trans-4-Hydroxy-L-proline:NADP+ 5-oxidoreductase | H(+) + H(+) + NADPH + 1-pyrroline-3-hydroxy-5-carboxylate <=> NADP(+) + trans-4-hydroxy-L-proline zwitterion | intracellular | 1.5.1.12, 1.5.1.2 | PARA_02910 | -
MNXR59472_i: trans-4-Hydroxy-L-proline:(acceptor) oxidoreductase | H(+) + FADH2 + 1-pyrroline-3-hydroxy-5-carboxylate <=> trans-4-hydroxy-L-proline zwitterion + FAD | intracellular | 1.5.-.-, 1.5.1.12, 1.5.99.8 | PARA_02910 | -
MNXR55820_i: L-Proline:NADP+ 5-oxidoreductase | 2 H(+) + (S)-1-pyrroline-5-carboxylate + NADPH <=> L-proline + NADP(+) | intracellular | 1.5.1.2 | PARA_02910 or PARA_03770 or MetaCyc_GH07_291_MONOMER | -
MNXR26535_i: L-1-Pyrroline-3-hydroxy-5-carboxylate:NADP+ oxidoreductase | 2 H2O + NADP(+) + 1-pyrroline-3-hydroxy-5-carboxylate <=> H(+) + 4-hydroxy-L-glutamate(1-) + NADPH | intracellular | 1.5.1.12 | PARA_03770 | -
MNXR26532_i: L-1-Pyrroline-3-hydroxy-5-carboxylate:NAD+ oxidoreductase | 2 H2O + NAD(+) + 1-pyrroline-3-hydroxy-5-carboxylate <=> H(+) + NADH(2-) + 4-hydroxy-L-glutamate(1-) | intracellular | 1.5.1.-, 1.5.1.12 | PARA_03770 or MetaCyc_GH07_377_MONOMER | -
MNXR54919_i: L-erythro-4-Hydroxyglutamate:NAD+ oxidoreductase | H2O + L-4-hydroxyglutamate semialdehyde + NAD(+) <=> 2 H(+) + NADH(2-) + 4-hydroxy-L-glutamate(1-) | intracellular | 1.5.1.12, 1.5.99.8 | PARA_03770 | -
MNXR56693_i: L-proline:(acceptor) oxidoreductase | H(+) + AH2 + (S)-1-pyrroline-5-carboxylate <=> L-proline + an oxidized electron acceptor | intracellular | 1.5.99.8 | PARA_03770 or PARA_02910 or MetaCyc_GH07_377_MONOMER | -
MNXR2613_i: R07415 | gamma-L-glutamylputrescinium(1+) + H2O + dioxygen <=> gamma-glutamyl-gamma-aminobutyraldehyde + NH4(+) + hydrogen peroxide | intracellular | 1.4.3.- | PARA_07680 | -
MNXR5481_i: Creatinine iminohydrolase | H(+) + creatinine + H2O <=> NH4(+) + N-methylhydantoin | intracellular | 3.5.4.1, 3.5.4.21 | PARA_18250 | -
MNXR32746_i: L-Glutamine amidohydrolase | H2O + L-glutamine zwitterion <=> NH4(+) + L-glutamate | intracellular | 1.4.1.13, 1.4.7.1, 3.5.1.2, 3.5.1.38, 4.3.3.6, 6.3.5.4, 6.3.5.5 | PARA_02880 | -
MNXR780_i: L-Arginine amidinohydrolase | H2O + L-argininium(1+) <=> L-ornithinium(1+) + urea | intracellular | 3.5.3.1 | - | -